Thermotoga maritima MSB8 (matthiaskoenig/cy3sbml): Alanine and Aspartate Metabolism
Organism: Thermotoga maritima MSB8
5 reactions.
The model file names no subsystems; reactions are grouped by the subsystem or pathway that their identifiers have in BiGG, VMH, KEGG or MetaCyc, so a group may be only a fragment of its pathway.

reaction | equation | compartment | EC | gene rule | PMID
ALAR: alanine racemase | L-Alanine <-> D-Alanine | cytosol | 5.1.1.1 | - | -
ASNTRAT: aspartyl-tRNA(Asn) amidotransferase | H2O + L-Aspartyl-tRNA(Asn) + ATP + L-Glutamine -> L-Glutamate + Phosphate + L-Asparaginyl-tRNA(Asn) + H+ + ADP | cytosol | 6.3.5.6 | - | -
ASPTA: aspartate transaminase | L-Aspartate + 2-Oxoglutarate <-> L-Glutamate + Oxaloacetate | cytosol | 2.6.1.1 | - | -
ASPTA6: e L-alanine-alpha-keto acid aminotransferase | Oxaloacetate + L-Alanine <-> Pyruvate + L-Aspartate | cytosol | 2.6.1.12 | - | -
ASPT: L-aspartase | L-Aspartate <-> Fumarate + Ammonium | cytosol | 4.3.1.1 | - | -